A KEGG organism pathway
Organism: Lactobacillus delbrueckii subsp. bulgaricus ATCC BAA-365 (Prokaryotes > Bacteria > Bacilli > Lactobacillus)
Projected from a reference pathway through KEGG orthologs, so not all of it need apply to this organism.

Reactions
* Shikimate => Shikimate 3-phosphate. ATP + Shikimate <=> ADP + Shikimate 3-phosphate (R02412, EC 2.7.1.71). Catalysed by shikimate kinase: LBUL_1426.
* Chorismate <=> Prephenate (R01715, EC 5.4.99.5). Catalysed by chorismate mutase: LBUL_1260.

This pathway is Phenylalanine, tyrosine and tryptophan biosynthesis - Lactobacillus delbrueckii subsp. bulgaricus ATCC BAA-365.
KEGG pathway lbu00400
Class: Metabolism > Amino acid metabolism
